Organism: Escherichia coli
Category: Metabolic

Summary
Phospholipids are membrane components in E. coli. The major phospholipids of E. coli are phosphatidylethanolamine, phosphatidylglycerol and cardiolipin. All phospholipids contain sn-glycerol-3-phosphate esterified with fatty acids at the sn-1 and sn-2 positions. The reaction starts from a glycerone phosphate (dihydroxyacetone phosphate) produced in glycolysis. The glycerone phosphate is transformed to a sn-glycerol 3-phosphate (glycerol 3 phosphate) by NADPH driven glycerol-3-phosphate dehydrogenase. Sn-glycerol 3-phosphate is transformed to a 1-acyl-sn-glycerol 3-phosphate(1-oleyl-2-lyso-phosphatidate , 1-palmitoylglycerol 3-phosphate , 1-stearoyl-sn-glycerol 3-phosphate). This can be achieve by a sn-glycerol-3-phosphate 1-0-acyltransferase that interacts either with a long-chain acyl-CoA or with an acyl-[acp]. The 1-acyl-sn-glycerol 3-phosphate is transformed into a 1,2-diacyl-sn-glycerol 3-phosphate through a 1-acylglycerol-3-phosphate O-acyltransferase. This compound is then converted into a CPD-diacylglycerol through a CTP (phosphatidate cytididyltransferase. CPD-diacylglycerol can be transformed either to a L-1-phosphatidylserine or a L-1-phosphatidylglycerol-phosphate through a phosphatidylserine synthase or a phosphatidylglycerophosphate synthase respectively. The L-1-phosphatidylserine transforms into L-1-phosphatidylethanolamine through a phosphatidylserine decarboxylase, o the other hand L-1-phosphatidylglycerol-phosphate gets transformed into a L-1-phosphatidyl-glycerol through a phosphatidylglycerophosphatase. These 2 products combines produce a cardiolipin and a ethanolamine. The L-1 phosphatidyl-glycerol can also interact with cardiolipin synthase resulting in a glycerol and a cardiolipin.

Proteins
Glycerol-3-phosphate dehydrogenase [NAD(P)+] (gpsA, P0A6S7); Glycerol-3-phosphate acyltransferase (plsB, P0A7A7); 1-acyl-sn-glycerol-3-phosphate acyltransferase (plsC, P26647); Phosphatidate cytidylyltransferase (cdsA, P0ABG1); CDP-diacylglycerol--serine O-phosphatidyltransferase (pssA, P23830); Phosphatidylserine decarboxylase proenzyme (psd, P0A8K1); CDP-diacylglycerol--glycerol-3-phosphate 3-phosphatidyltransferase (pgsA, P0ABF8); Phosphatidylglycerophosphatase B (pgpB, P0A924); Phosphatidylglycerophosphatase A (pgpA, P18200); Cardiolipin synthase C (clsC, P75919)

Metabolites
Carbon dioxide; Coenzyme A; Cytidine monophosphate; Cytidine triphosphate; Dihydroxyacetone phosphate; Ethanolamine; Glycerol 3-phosphate; Hydrogen Ion; L-Serine; LysoPA(20:1(13Z)/0:0); NADP; NADPH; Phosphate; Pyrophosphate; Water

Reactions among these elements
1. Dihydroxyacetone phosphate + Hydrogen Ion + NADPH => NADP + Glycerol 3-phosphate; catalyst: glycerol-3-phosphate dehydrogenase (aerobic) (gpsA)

References
PMID 26443744

Pathway: Phospholipid Biosynthesis CL(20:1(13Z)/16:1(9Z)/20:1(13Z)/16:1(9Z)) (PW755430)